Cardiolipin Biosynthesis CL(18:1(9Z)/22:5(4Z,7Z,10Z,13Z,16Z)/18:0/20:2(11Z,14Z)) (PW299026)

Organism: Mus musculus
Category: Metabolic
Propagated by homology from PW217653

Summary
Cardiolipin (CL) is an important component of the inner mitochondrial membrane where it constitutes about 20% of the total lipid composition. It is essential for the optimal function of numerous enzymes that are involved in mitochondrial energy metabolism (Wikipedia). Cardiolipin biosynthesis occurs mainly in the mitochondria, but there also exists an alternative synthesis route for CDP-diacylglycerol that takes place in the endoplasmic reticulum. This second route may supplement this pathway. All membrane-localized enzymes are coloured dark green in the image. First, dihydroxyacetone phosphate (or glycerone phosphate) from glycolysis is used by the cytosolic enzyme glycerol-3-phosphate dehydrogenase [NAD(+)] to synthesize sn-glycerol 3-phosphate. Second, the mitochondrial outer membrane enzyme glycerol-3-phosphate acyltransferase esterifies an acyl-group to the sn-1 position of sn-glycerol 3-phosphate to form 1-acyl-sn-glycerol 3-phosphate (lysophosphatidic acid or LPA). Third, the enzyme 1-acyl-sn-glycerol-3-phosphate acyltransferase converts LPA into phosphatidic acid (PA or 1,2-diacyl-sn-glycerol 3-phosphate) by esterifying an acyl-group to the sn-2 position of the glycerol backbone. PA is then transferred to the inner mitochondrial membrane to continue cardiolipin synthesis. Fourth, magnesium-dependent phosphatidate cytidylyltransferase catalyzes the conversion of PA into CDP-diacylglycerol. Fifth, CDP-diacylglycerol--glycerol-3-phosphate 3-phosphatidyltransferase synthesizes phosphatidylglycerophosphate (PGP). Sixth, phosphatidylglycerophosphatase and protein-tyrosine phosphatase dephosphorylates PGP to form phosphatidylglycerol (PG). Last, cardiolipin synthase catalyzes the synthesis of cardiolipin by transferring a phosphatidyl group from a second CDP-diacylglycerol to PG. It requires a divalent metal cation cofactor.

Reactions among these elements
1. Dihydroxyacetone phosphate + NADH => Glycerol 3-phosphate + NAD; catalysed by Glycerol-3-phosphate dehydrogenase [NAD(+)], cytoplasmic (Gpd1)
2. Oleoyl-CoA + Glycerol 3-phosphate => Coenzyme A + LysoPA(18:1(9Z)/0:0); catalysed by Glycerol-3-phosphate acyltransferase (Gpam), glycerol-3-phosphate acyltransferase
3. LysoPA(18:1(9Z)/0:0) + Osbondoyl-CoA => PA(18:1(9Z)/22:5(4Z,7Z,10Z,13Z,16Z)) + Coenzyme A; catalysed by 1-Acyl-sn-glycerol-3-phosphate acyltransferase epsilon (Agpat5)
4. Cytidine triphosphate + PA(18:1(9Z)/22:5(4Z,7Z,10Z,13Z,16Z)) => Pyrophosphate + CDP-DG(18:1(9Z)/22:5(4Z,7Z,10Z,13Z,16Z)); catalysed by Phosphatidate cytidylyltransferase 2 (Cds2)
5. CDP-DG(18:1(9Z)/22:5(4Z,7Z,10Z,13Z,16Z)) + Glycerol 3-phosphate => PGP(18:1(9Z)/22:5(4Z,7Z,10Z,13Z,16Z)) + Cytidine monophosphate; catalysed by CDP-diacylglycerol--glycerol-3-phosphate 3-phosphatidyltransferase, mitochondrial (Pgs1)

Proteins
Glycerol-3-phosphate dehydrogenase [NAD(+)], cytoplasmic (Gpd1, P13707); Glycerol-3-phosphate dehydrogenase [NAD(+)], cytoplasmic (Gpd1, Q5DTS5); 1-Acyl-sn-glycerol-3-phosphate acyltransferase epsilon (Agpat5, Q9D1E8); 1-acyl-sn-glycerol-3-phosphate acyltransferase epsilon (Agpat5, Q8CGN6); Phosphatidate cytidylyltransferase 2 (Cds2, Q99L43); Phosphatidate cytidylyltransferase 2 (Cds2, Q6NSU1); CDP-diacylglycerol--glycerol-3-phosphate 3-phosphatidyltransferase, mitochondrial (Pgs1, Q8BHF7); CDP-diacylglycerol--glycerol-3-phosphate 3-phosphatidyltransferase, mitochondrial (Pgs1, Q8R4R7); Phosphatidylglycerophosphatase and protein-tyrosine phosphatase 1 (Ptpmt1, Q66GT5); Phosphatidylglycerophosphatase and protein-tyrosine phosphatase 1 (Ptpmt1, Q9D622); Glycerol-3-phosphate acyltransferase; Cardiolipin synthase

Genes in the diagram
Gpam, Crls1

Metabolites
CDP-DG(18:1(9Z)/22:5(4Z,7Z,10Z,13Z,16Z)); Coenzyme A; Cytidine monophosphate; Cytidine triphosphate; Dihydroxyacetone phosphate; Glycerol 3-phosphate; Hydrogen Ion; LysoPA(18:1(9Z)/0:0); NAD; NADH; Oleoyl-CoA; Osbondoyl-CoA; PA(18:1(9Z)/22:5(4Z,7Z,10Z,13Z,16Z)); PG(16:0/16:0); PGP(18:1(9Z)/22:5(4Z,7Z,10Z,13Z,16Z)); Phosphate; Pyrophosphate; Water